# Biosynthesis of secondary metabolites - Streptomyces koyangensis (part 2 of 3)
KEGG pathway sky01110
Organism: Streptomyces koyangensis (Prokaryotes > Bacteria > Actinomycetota > Streptomyces)
Projected from a reference pathway through KEGG orthologs, so not all of it need apply to this organism.

Ergothioneine biosynthesis, bacteria, histidine => ergothioneine (module M01062, partly present):
Step 4: gamma-L-Glutamyl-S-(hercyn-2-yl)-L-cysteine S-oxide => S-(Hercyn-2-yl)-L-cysteine S-oxide. gamma-L-Glutamyl-S-(hercyn-2-yl)-L-cysteine S-oxide + H2O <=> S-(Hercyn-2-yl)-L-cysteine S-oxide + L-Glutamate (R11021, EC 3.5.1.118). Catalysed by gamma-glutamyl hercynylcysteine S-oxide hydrolase: egtC (D0C37_30430).
Step 5: S-(Hercyn-2-yl)-L-cysteine S-oxide => Ergothioneine. Reaction R11023. No gene is listed for this step.

Zeaxanthin biosynthesis, lycopene => beta-carotene => zeaxanthin (module M01045, partly present):
Step 1: Lycopene <=> gamma-Carotene (R05341, EC 5.5.1.19). Catalysed by lycopene beta-cyclase: D0C37_30670.
Step 2: gamma-Carotene <=> beta-Carotene (R03824, EC 5.5.1.19). Catalysed by lycopene beta-cyclase: D0C37_30670.
Step 3: beta-Carotene <=> beta-Cryptoxanthin. Reaction R07558. No gene is listed for this step.
Step 4: beta-Cryptoxanthin <=> Zeaxanthin. Reaction R07559. No gene is listed for this step.

Further reactions:
OPC8-CoA <=> trans-2-Enoyl-OPC8-CoA. OPC8-CoA + FAD <=> trans-2-Enoyl-OPC8-CoA + FADH2 (R07888, EC 1.3.3.6). Catalysed by acyl-CoA oxidase: D0C37_13490, D0C37_30895.
3-Oxo-OPC8-CoA <=> OPC6-CoA. OPC6-CoA + Acetyl-CoA <=> CoA + 3-Oxo-OPC8-CoA (R07891, EC 2.3.1.16). Catalysed by acetyl-CoA acyltransferase: D0C37_05190.
OPC6-CoA <=> trans-2-Enoyl-OPC6-CoA. OPC6-CoA + FAD <=> trans-2-Enoyl-OPC6-CoA + FADH2 (R07892, EC 1.3.3.6). Catalysed by acyl-CoA oxidase: D0C37_13490, D0C37_30895.
3-Oxo-OPC6-CoA <=> OPC4-CoA. OPC4-CoA + Acetyl-CoA <=> CoA + 3-Oxo-OPC6-CoA (R07895, EC 2.3.1.16). Catalysed by acetyl-CoA acyltransferase: D0C37_05190.
OPC4-CoA <=> trans-2-Enoyl-OPC4-CoA. OPC4-CoA + FAD <=> trans-2-Enoyl-OPC4-CoA + FADH2 (R07896, EC 1.3.3.6). Catalysed by acyl-CoA oxidase: D0C37_13490, D0C37_30895.
3-Oxo-OPC4-CoA <=> (+)-7-Isojasmonic acid CoA. (+)-7-Isojasmonic acid CoA + Acetyl-CoA <=> CoA + 3-Oxo-OPC4-CoA (R07899, EC 2.3.1.16). Catalysed by acetyl-CoA acyltransferase: D0C37_05190.
Acetyl-CoA <=> Acetoacetyl-CoA. 2 Acetyl-CoA <=> CoA + Acetoacetyl-CoA (R00238, EC 2.3.1.16, 2.3.1.9). Catalysed by acetyl-CoA C-acetyltransferase: D0C37_02480, D0C37_03045, D0C37_08835, D0C37_11705, D0C37_19565; acetyl-CoA acyltransferase: D0C37_05190.
trans-Anhydromevalonate 5-phosphate <=> Isopentenyl phosphate. trans-Anhydromevalonate 5-phosphate <=> Isopentenyl phosphate + CO2 (R12895, EC 4.1.1.126). Catalysed by flavin prenyltransferase: D0C37_19470.
Chorismate <=> 2-Amino-2-deoxyisochorismate. 2-Amino-2-deoxyisochorismate + L-Glutamate <=> Chorismate + L-Glutamine (R08956, EC 2.6.1.86). Catalysed by 2-amino-4-deoxychorismate synthase: D0C37_25690.
2-Phosphoglycolate <=> Glycolate. 2-Phosphoglycolate + H2O <=> Glycolate + Orthophosphate (R01334, EC 3.1.3.18). Catalysed by phosphoglycolate phosphatase: D0C37_13475.
Glycolate + Oxygen <=> Glyoxylate + Hydrogen peroxide (R00475, EC 1.1.3.15). Catalysed by glycolate dehydrogenase FAD-linked subunit: D0C37_00705, D0C37_10760.
Hydrogen peroxide <=> Oxygen. 2 Hydrogen peroxide <=> Oxygen + 2 H2O (R00009, EC 1.11.1.6). Catalysed by catalase: D0C37_01045, D0C37_04500, D0C37_09700, D0C37_11465, D0C37_22275, D0C37_24230.
Glyoxylate + L-Glutamate <=> 2-Oxoglutarate + Glycine. Glycine + 2-Oxoglutarate <=> Glyoxylate + L-Glutamate (R00372, EC 2.6.1.-). Catalysed by 2-aminoadipate transaminase: D0C37_13685, D0C37_19295.
Glycine <=> L-Serine. 5,10-Methylenetetrahydrofolate + Glycine + H2O <=> Tetrahydrofolate + L-Serine (R00945, EC 2.1.2.1). Catalysed by glycine hydroxymethyltransferase: D0C37_08340, D0C37_12710.
Glycine <=> Ammonia. Glycine + Tetrahydrofolate + NAD+ <=> 5,10-Methylenetetrahydrofolate + Ammonia + CO2 + NADH + H+ (R01221, EC 1.4.1.27). Catalysed by glycine cleavage system P protein (glycine dehydrogenase): gcvP (D0C37_29380); dihydrolipoyl dehydrogenase: lpdA (D0C37_04680), lpdA (D0C37_25360); glycine cleavage system T protein (aminomethyltransferase): gcvT (D0C37_08330); glycine cleavage system H protein: gcvH (D0C37_08335), gcvH (D0C37_15260).
Demethylmenaquinol <=> Menaquinol. Demethylmenaquinol + S-Adenosyl-L-methionine <=> Menaquinol + S-Adenosyl-L-homocysteine (R09736, EC 2.1.1.163). Catalysed by demethylmenaquinone methyltransferase / 2-methoxy-6-polyprenyl-1,4-benzoquinol methylase: D0C37_19770.
4-Hydroxybenzoate + all-trans-Polyprenyl diphosphate <=> 4-Hydroxy-3-polyprenylbenzoate. all-trans-Polyprenyl diphosphate + 4-Hydroxybenzoate <=> 4-Hydroxy-3-polyprenylbenzoate + Diphosphate (R05000, EC 2.5.1.39). Catalysed by 4-hydroxybenzoate polyprenyltransferase: D0C37_19465.
4-Hydroxy-3-polyprenylbenzoate <=> 2-Polyprenylphenol. 2-Polyprenylphenol + CO2 <=> 4-Hydroxy-3-polyprenylbenzoate (R04985, EC 4.1.1.98). Catalysed by 4-hydroxy-3-polyprenylbenzoate decarboxylase: D0C37_19460; flavin prenyltransferase: D0C37_19470.
2-Methoxy-6-all-trans-polyprenyl-1,4-benzoquinol <=> 5-Methoxy-2-methyl-3-(all-trans-polyprenyl)benzene-1,4-diol. S-Adenosyl-L-methionine + 2-Methoxy-6-all-trans-polyprenyl-1,4-benzoquinol <=> S-Adenosyl-L-homocysteine + 5-Methoxy-2-methyl-3-(all-trans-polyprenyl)benzene-1,4-diol (R09737, EC 2.1.1.201). Catalysed by demethylmenaquinone methyltransferase / 2-methoxy-6-polyprenyl-1,4-benzoquinol methylase: D0C37_19770.
D-Fructose 6-phosphate <=> D-Mannose 6-phosphate. D-Mannose 6-phosphate <=> D-Fructose 6-phosphate (R00772, EC 5.3.1.8). Catalysed by mannose-6-phosphate isomerase: manA (D0C37_11310).
D-Mannose 6-phosphate <=> D-Mannose 1-phosphate (R01818, EC 5.4.2.8). Catalysed by phosphomannomutase: D0C37_11330, D0C37_21670; mannose-1-phosphate guanylyltransferase / phosphomannomutase: D0C37_29330.
D-Mannose 1-phosphate <=> GDP-mannose. GTP + D-Mannose 1-phosphate <=> Diphosphate + GDP-mannose (R00885, EC 2.7.7.13). Catalysed by mannose-1-phosphate guanylyltransferase: D0C37_11400; mannose-1-phosphate guanylyltransferase / phosphomannomutase: D0C37_29330.
Anthraniloyl-CoA <=> 2-Methylquinolin-4-ol. Anthraniloyl-CoA + 2 Malonyl-CoA <=> 2-Methylquinolin-4-ol + 3 CO2 + 3 CoA (R12049, EC 2.3.1.-). Catalysed by acyl carrier protein: D0C37_24070, D0C37_24345, D0C37_31695.
Indoleglycerol phosphate <=> Indole. Indoleglycerol phosphate <=> Indole + D-Glyceraldehyde 3-phosphate (R02340, EC 4.2.1.20). Catalysed by tryptophan synthase alpha chain: D0C37_03910, D0C37_26100; tryptophan synthase beta chain: trpB.
L-Methionine <=> S-Adenosyl-L-methionine. Orthophosphate + Diphosphate + S-Adenosyl-L-methionine <=> ATP + L-Methionine + H2O (R00177, EC 2.5.1.6). Catalysed by S-adenosylmethionine synthetase: D0C37_28920.
L-4-Hydroxyphenylglycine + L-Arginine + L-Serine <=> Nocardicin G. 5 ATP + 3 L-4-Hydroxyphenylglycine + L-Arginine + L-Serine + H2O <=> 5 AMP + 5 Diphosphate + Nocardicin G + L-4-Hydroxyphenylglycyl-L-arginine (R10880). Catalysed by MbtH protein: D0C37_02200, D0C37_06305, D0C37_13670, D0C37_15675.
(S)-DNPA <=> 6-Deoxydihydrokalafungin (R06695). Catalysed by enoyl reductase: D0C37_12035.
2-Hydroxy-5-methyl-1-naphthoate <=> 2,7-Dihydroxy-5-methyl-1-naphthoate. 2-Hydroxy-5-methyl-1-naphthoate + 2 Reduced ferredoxin + 2 H+ + Oxygen <=> 2,7-Dihydroxy-5-methyl-1-naphthoate + 2 Oxidized ferredoxin + H2O (R10796, EC 1.14.15.31). Catalysed by 2-hydroxy-5-methyl-1-naphthoate 7-hydroxylase: D0C37_00925, D0C37_05465, D0C37_13220, D0C37_13385.
delta-Carotene <=> alpha-Carotene (R06962, EC 5.5.1.19). Catalysed by lycopene beta-cyclase: D0C37_30670.
Fe-coproporphyrin III <=> Heme. Fe-coproporphyrin III + 2 Hydrogen peroxide <=> Heme + 2 CO2 + 4 H2O (R11522, EC 1.3.98.5). Catalysed by hydrogen peroxide-dependent heme synthase: D0C37_05150.
L-Arogenate <=> L-Phenylalanine. L-Arogenate <=> L-Phenylalanine + H2O + CO2 (R00691, EC 4.2.1.51). Catalysed by prephenate dehydratase: D0C37_16780.
O-Acetyl-L-serine + Hydrogen sulfide <=> L-Cysteine. O-Acetyl-L-serine + Hydrogen sulfide <=> L-Cysteine + Acetate (R00897, EC 2.5.1.47). Catalysed by cysteine synthase: D0C37_01515.
Cadaverine => N-Hydroxycadaverine. Cadaverine + FADH2 + Oxygen <=> N-Hydroxycadaverine + FAD + H2O (R13598, EC 1.14.13.-). Catalysed by putrescine/cadaverine/1,3-diaminopropane N-hydroxylase: D0C37_22570, D0C37_26215.
trans,trans-Farnesyl diphosphate <=> di-trans,poly-cis-Undecaprenyl diphosphate. trans,trans-Farnesyl diphosphate + 8 Isopentenyl diphosphate <=> di-trans,poly-cis-Undecaprenyl diphosphate + 8 Diphosphate (R06447, EC 2.5.1.31). Catalysed by undecaprenyl diphosphate synthase: D0C37_23795.
trans,trans-Farnesyl diphosphate <=> (1E,4S,5E,7R)-Germacra-1(10),5-dien-11-ol. trans,trans-Farnesyl diphosphate + H2O <=> (1E,4S,5E,7R)-Germacra-1(10),5-dien-11-ol + Diphosphate (R07647, EC 4.2.3.22). Catalysed by germacradienol/geosmin synthase: D0C37_08035.
(1E,4S,5E,7R)-Germacra-1(10),5-dien-11-ol <=> Geosmin. (1E,4S,5E,7R)-Germacra-1(10),5-dien-11-ol + H2O <=> Geosmin + Acetone (R09487, EC 4.1.99.16). Catalysed by germacradienol/geosmin synthase: D0C37_08035.
trans,trans-Farnesyl diphosphate <=> (+)-epi-Isozizaene. trans,trans-Farnesyl diphosphate <=> (+)-epi-Isozizaene + Diphosphate (R07830, EC 4.2.3.37). Catalysed by epi-isozizaene synthase: D0C37_09635.
Links (+)-epi-Isozizaene and (5S)-Albaflavenol. (+)-epi-Isozizaene + 2 Reduced [2Fe-2S] ferredoxin + 2 H+ + Oxygen <=> (5S)-Albaflavenol + 2 Oxidized [2Fe-2S] ferredoxin + H2O (R08851, EC 1.14.15.39). Catalysed by epi-isozizaene 5-monooxygenase / beta-farnesene synthase: D0C37_09630.
Links (5S)-Albaflavenol and Albaflavenone. (5S)-Albaflavenol + 2 Reduced [2Fe-2S] ferredoxin + 2 H+ + Oxygen <=> Albaflavenone + 2 Oxidized [2Fe-2S] ferredoxin + 2 H2O (R08852, EC 1.14.15.39). Catalysed by epi-isozizaene 5-monooxygenase / beta-farnesene synthase: D0C37_09630.
Links (+)-epi-Isozizaene and (5R)-Albaflavenol. (+)-epi-Isozizaene + 2 Reduced [2Fe-2S] ferredoxin + 2 H+ + Oxygen <=> (5R)-Albaflavenol + 2 Oxidized [2Fe-2S] ferredoxin + H2O (R08853, EC 1.14.15.39). Catalysed by epi-isozizaene 5-monooxygenase / beta-farnesene synthase: D0C37_09630.
Links (5R)-Albaflavenol and Albaflavenone. (5R)-Albaflavenol + 2 Reduced [2Fe-2S] ferredoxin + 2 H+ + Oxygen <=> Albaflavenone + 2 Oxidized [2Fe-2S] ferredoxin + 2 H2O (R08854, EC 1.14.15.39). Catalysed by epi-isozizaene 5-monooxygenase / beta-farnesene synthase: D0C37_09630.
trans,trans-Farnesyl diphosphate <=> beta-Farnesene. trans,trans-Farnesyl diphosphate <=> beta-Farnesene + Diphosphate (R08695, EC 4.2.3.47). Catalysed by epi-isozizaene 5-monooxygenase / beta-farnesene synthase: D0C37_09630.
Acyl-carrier protein + Malonyl-CoA <=> Malonyl-[acyl-carrier protein]. Malonyl-CoA + Acyl-carrier protein <=> CoA + Malonyl-[acyl-carrier protein] (R01626, EC 2.3.1.39). Catalysed by [acyl-carrier-protein] S-malonyltransferase: D0C37_24355.
Ultra-long-chain mono-unsaturated trans-2-enoyl-[acyl-carrier protein] <=> Ultra-long-chain mono-unsaturated acyl-[acyl-carrier protein]. Ultra-long-chain mono-unsaturated acyl-[acyl-carrier protein] + NAD+ <=> Ultra-long-chain mono-unsaturated trans-2-enoyl-[acyl-carrier protein] + NADH + H+ (R13269, EC 1.3.1.118). Catalysed by meromycolic acid enoyl-[acyl-carrier protein] reductase: fabI (D0C37_27055).
Ultra-long-chain di-unsaturated trans-2-enoyl-[acyl-carrier protein] <=> Ultra-long-chain di-unsaturated acyl-[acyl-carrier protein]. Ultra-long-chain di-unsaturated acyl-[acyl-carrier protein] + NAD+ <=> Ultra-long-chain di-unsaturated trans-2-enoyl-[acyl-carrier protein] + NADH + H+ (R13273, EC 1.3.1.118). Catalysed by meromycolic acid enoyl-[acyl-carrier protein] reductase: fabI.
Malonyl-CoA <=> 3,5-Dihydroxyphenylacetyl-CoA. 4 Malonyl-CoA <=> 3,5-Dihydroxyphenylacetyl-CoA + 3 CoA + 4 CO2 + H2O (R06625, EC 2.3.1.246). Catalysed by 3,5-dihydroxyphenylacetyl-CoA synthase: D0C37_02210; isomerase DpgB: D0C37_02215.
3,5-Dihydroxyphenylacetyl-CoA <=> 3,5-Dihydroxyphenylglyoxylate. 3,5-Dihydroxyphenylacetyl-CoA + Oxygen <=> 3,5-Dihydroxyphenylglyoxylate + CoA (R06624, EC 1.13.11.80). Catalysed by (3,5-dihydroxyphenyl)acetyl-CoA 1,2-dioxygenase: D0C37_02220.
Acetyl-CoA <=> Malonyl-CoA. ATP + Acetyl-CoA + HCO3- <=> ADP + Orthophosphate + Malonyl-CoA (R00742, EC 6.4.1.2). Catalysed by acetyl-CoA/propionyl-CoA/long-chain acyl-CoA carboxylase, biotin carboxylase, biotin carboxyl carrier protein: D0C37_21705.
Acetaldehyde <=> Acetate. Acetaldehyde + NAD+ + H2O <=> Acetate + NADH + H+ (R00710, EC 1.2.1.3). Catalysed by aldehyde dehydrogenase (NAD+): D0C37_18780, D0C37_21655.
Acetate <=> Acetyl-CoA. ATP + Acetate + CoA <=> AMP + Diphosphate + Acetyl-CoA (R00235, EC 6.2.1.1). Catalysed by acetyl-CoA synthetase: D0C37_04525, acs (D0C37_17880).
Propanoyl-CoA + Acetyl-CoA <=> 2-Methylacetoacetyl-CoA. Propanoyl-CoA + Acetyl-CoA <=> CoA + 2-Methylacetoacetyl-CoA (R00927, EC 2.3.1.16). Catalysed by acetyl-CoA acyltransferase: D0C37_05190.
cis-beta-D-Glucosyl-2-hydroxycinnamate <=> cis-2-Hydroxycinnamate. cis-beta-D-Glucosyl-2-hydroxycinnamate + H2O <=> cis-2-Hydroxycinnamate + D-Glucose (R04998, EC 3.2.1.21). Catalysed by beta-glucosidase: D0C37_00680, D0C37_24325; beta-glucosidase: D0C37_11625, D0C37_21105, D0C37_22450, D0C37_30095.
Malonyl-CoA <=> Dodecanoyl-[acyl-carrier protein]. Malonyl-CoA + Acetyl-CoA <=> Dodecanoyl-[acyl-carrier protein] (R11671). Catalysed by 3-oxoacyl-[acyl-carrier protein] reductase: D0C37_05985, D0C37_19560, D0C37_24035, D0C37_26960, fabG (D0C37_27050), D0C37_29520, D0C37_29735; [acyl-carrier-protein] S-malonyltransferase: D0C37_24355.
L-Aspartate <=> Oxaloacetate. L-Aspartate + 2-Oxoglutarate <=> Oxaloacetate + L-Glutamate (R00355, EC 2.6.1.1). Catalysed by aspartate aminotransferase: D0C37_20135.
Phosphoenolpyruvate + Glycerone <=> Pyruvate + Glycerone phosphate (R01012, EC 2.7.1.121). Catalysed by phosphoenolpyruvate---glycerone phosphotransferase subunit DhaK: D0C37_25240.
Glycerone phosphate <=> sn-Glycerol 1-phosphate. sn-Glycerol 1-phosphate + NAD+ <=> Glycerone phosphate + NADH + H+ (R05679, EC 1.1.1.261). Catalysed by glycerol-1-phosphate dehydrogenase [NAD(P)+]: D0C37_02905.
Glycerone phosphate <=> sn-Glycerol 1-phosphate. sn-Glycerol 1-phosphate + NADP+ <=> Glycerone phosphate + NADPH + H+ (R05680, EC 1.1.1.261). Catalysed by glycerol-1-phosphate dehydrogenase [NAD(P)+]: D0C37_02905.
Pyruvate <=> Phosphoenolpyruvate. ATP + Pyruvate <=> ADP + Phosphoenolpyruvate (R00200, EC 2.7.1.40). Catalysed by pyruvate kinase: pyk (D0C37_08620), pyk (D0C37_26225).
Pyruvate <=> Acetyl-CoA. Pyruvate + CoA + NAD+ <=> Acetyl-CoA + CO2 + NADH + H+ (R00209, EC 1.2.1.104). Catalysed by pyruvate dehydrogenase E1 component: D0C37_05620, aceE (D0C37_24430), aceE (D0C37_25345); dihydrolipoyl dehydrogenase: lpdA; pyruvate dehydrogenase E2 component (dihydrolipoyllysine-residue acetyltransferase): sucB (D0C37_25355).
Pyruvate <=> Acetyl-CoA. 2 Reduced ferredoxin + Acetyl-CoA + CO2 + 2 H+ <=> 2 Oxidized ferredoxin + Pyruvate + CoA (R01196, EC 1.2.7.11). Catalysed by 2-oxoglutarate/2-oxoacid ferredoxin oxidoreductase subunit alpha: D0C37_19990; 2-oxoglutarate/2-oxoacid ferredoxin oxidoreductase subunit beta: D0C37_19985.
Oxaloacetate <=> Phosphoenolpyruvate. GTP + Oxaloacetate <=> GDP + Phosphoenolpyruvate + CO2 (R00431, EC 4.1.1.32). Catalysed by phosphoenolpyruvate carboxykinase (GTP): D0C37_21940.
Oxaloacetate <=> Phosphoenolpyruvate. ITP + Oxaloacetate <=> IDP + Phosphoenolpyruvate + CO2 (R00726, EC 4.1.1.32). Catalysed by phosphoenolpyruvate carboxykinase (GTP): D0C37_21940.
4-Coumarate <=> 4-Hydroxystyrene. 4-Coumarate <=> 4-Hydroxystyrene + CO2 (R02952, EC 4.1.1.102). Catalysed by flavin prenyltransferase: D0C37_19470.
Dopamine <=> 3,4-Dihydroxyphenylacetaldehyde. Dopamine + H2O + Oxygen <=> 3,4-Dihydroxyphenylacetaldehyde + Ammonia + Hydrogen peroxide (R04300, EC 1.4.3.4). Catalysed by monoamine oxidase: D0C37_29500.
3-(4-Hydroxyphenyl)pyruvate <=> (S)-4-Hydroxymandelate. 3-(4-Hydroxyphenyl)pyruvate + Oxygen <=> (S)-4-Hydroxymandelate + CO2 (R06632, EC 1.13.11.46). Catalysed by 4-hydroxymandelate synthase: hppD (D0C37_28235).
(S)-4-Hydroxymandelate <=> 4-Hydroxyphenylglyoxylate. (S)-4-Hydroxymandelate + Oxygen <=> 4-Hydroxyphenylglyoxylate + Hydrogen peroxide (R06633, EC 1.1.3.46). Catalysed by 4-hydroxymandelate oxidase: D0C37_28255.
4-Hydroxyphenylglyoxylate <=> L-4-Hydroxyphenylglycine. 4-Hydroxyphenylglyoxylate + L-Tyrosine <=> L-4-Hydroxyphenylglycine + 3-(4-Hydroxyphenyl)pyruvate (R06626, EC 2.6.1.103). Catalysed by (S)-3,5-dihydroxyphenylglycine transaminase: D0C37_02205, D0C37_28250.
L-Tyrosine <=> 3-(4-Hydroxyphenyl)pyruvate. L-Tyrosine + 2-Oxoglutarate <=> 3-(4-Hydroxyphenyl)pyruvate + L-Glutamate (R00734, EC 2.6.1.1, 2.6.1.9). Catalysed by aspartate aminotransferase: D0C37_20135; histidinol-phosphate aminotransferase: hisC, D0C37_26015, D0C37_26845.
all-trans-Neurosporene <=> beta-Zeacarotene (R04801, EC 5.5.1.19). Catalysed by lycopene beta-cyclase: D0C37_30670.
Isopentenyl diphosphate + Geranyl diphosphate <=> 2-cis,6-trans-Farnesyl diphosphate. Geranyl diphosphate + Isopentenyl diphosphate <=> 2-cis,6-trans-Farnesyl diphosphate + Diphosphate (R08528, EC 2.5.1.68). Catalysed by short-chain Z-isoprenyl diphosphate synthase: D0C37_22210.
Dimethylallyl diphosphate <=> tRNA containing 6-isopentenyladenosine. Dimethylallyl diphosphate + tRNA adenine <=> Diphosphate + tRNA containing 6-isopentenyladenosine (R01122, EC 2.5.1.75). Catalysed by tRNA dimethylallyltransferase: miaA (D0C37_06905).
Dimethylallyl diphosphate <=> 1-Hydroxy-2-methyl-2-butenyl 4-diphosphate. Dimethylallyl diphosphate + 2 Oxidized ferredoxin + H2O <=> 1-Hydroxy-2-methyl-2-butenyl 4-diphosphate + 2 Reduced ferredoxin + 2 H+ (R08210, EC 1.17.7.4). Catalysed by 4-hydroxy-3-methylbut-2-en-1-yl diphosphate reductase: D0C37_22380.
Chorismate <=> 3-[(1-Carboxyvinyl)oxy]benzoate. Chorismate <=> 3-[(1-Carboxyvinyl)oxy]benzoate + H2O (R10666, EC 4.2.1.151). Catalysed by chorismate dehydratase: D0C37_19580.
3-[(1-Carboxyvinyl)oxy]benzoate <=> 6-Amino-6-deoxyfutalosine. S-Adenosyl-L-methionine + 3-[(1-Carboxyvinyl)oxy]benzoate + H2O <=> 6-Amino-6-deoxyfutalosine + L-Methionine + HCO3- (R10667, EC 2.5.1.120). Catalysed by aminodeoxyfutalosine synthase: mqnE (D0C37_19480).
Dehypoxanthine futalosine <=> Cyclic dehypoxanthine futalosine. Dehypoxanthine futalosine + S-Adenosyl-L-methionine <=> Cyclic dehypoxanthine futalosine + 5'-Deoxyadenosine + L-Methionine (R08588, EC 1.21.98.1). Catalysed by cyclic dehypoxanthinyl futalosine synthase: mqnC (D0C37_19760).
Cyclic dehypoxanthine futalosine <=> 1,4-Dihydroxy-6-naphthoate. Cyclic dehypoxanthine futalosine <=> 1,4-Dihydroxy-6-naphthoate + Glycerone (R08589, EC 4.1.99.29). Catalysed by 5,8-dihydroxy-2-naphthoate synthase: D0C37_13415.
Menaquinone <=> Menaquinol. Menaquinone + H+ + NADH <=> Menaquinol + NAD+ (R02964, EC 1.6.5.2). Catalysed by NAD(P)H dehydrogenase (quinone): D0C37_05705, D0C37_18795; NAD(P)H dehydrogenase (quinone): D0C37_19975.
6-Amino-6-deoxyfutalosine <=> Futalosine. 6-Amino-6-deoxyfutalosine + H2O <=> Futalosine + Ammonia (R10695, EC 3.5.4.40). Catalysed by aminodeoxyfutalosine deaminase: D0C37_07475.
Futalosine <=> Dehypoxanthine futalosine. Futalosine + H2O <=> Dehypoxanthine futalosine + Hypoxanthine (R08587, EC 3.2.2.26). Catalysed by futalosine hydrolase: D0C37_13410.
2,3-Dihydroxybenzoate <=> Enterochelin. 6 ATP + 3 2,3-Dihydroxybenzoate + 3 L-Serine <=> Enterochelin + 6 AMP + 6 Diphosphate (R07644, EC 6.3.2.14). Catalysed by enterobactin synthetase component D / holo-[acyl-carrier protein] synthase: D0C37_30785.
Phylloquinol <=> Phylloquinone. Phylloquinone + NADH + H+ <=> Phylloquinol + NAD+ (R03816, EC 1.6.5.2). Catalysed by NAD(P)H dehydrogenase (quinone): D0C37_05705, D0C37_18795; NAD(P)H dehydrogenase (quinone): D0C37_19975.
L-Valine <=> 3-Methyl-2-oxobutanoic acid. L-Valine + Pyruvate <=> 3-Methyl-2-oxobutanoic acid + L-Alanine (R01215, EC 2.6.1.66). Catalysed by alanine-synthesizing transaminase: D0C37_21950.
L-Valine <=> 3-Methyl-2-oxobutanoic acid. L-Valine + H2O + NAD+ <=> 3-Methyl-2-oxobutanoic acid + Ammonia + NADH + H+ (R01434, EC 1.4.1.23). Catalysed by valine dehydrogenase (NAD+): D0C37_17215.
2-Oxoglutarate <=> Succinyl-CoA. 2 Reduced ferredoxin + Succinyl-CoA + CO2 + 2 H+ <=> 2 Oxidized ferredoxin + 2-Oxoglutarate + CoA (R01197, EC 1.2.7.11, 1.2.7.3). Catalysed by 2-oxoglutarate/2-oxoacid ferredoxin oxidoreductase subunit alpha: D0C37_19990; 2-oxoglutarate/2-oxoacid ferredoxin oxidoreductase subunit beta: D0C37_19985; 2-oxoglutarate ferredoxin oxidoreductase subunit delta: D0C37_22630.
2-Oxoglutarate <=> Succinyl-CoA. 2-Oxoglutarate + CoA + NAD+ <=> Succinyl-CoA + CO2 + NADH + H+ (R08549, EC 1.2.1.105). Catalysed by dihydrolipoyl dehydrogenase: lpdA; multifunctional 2-oxoglutarate metabolism enzyme: D0C37_09340.
L-Glutamate <=> 2-Oxoglutarate. 2 L-Glutamate + NADP+ <=> L-Glutamine + 2-Oxoglutarate + NADPH + H+ (R00114, EC 1.4.1.13). Catalysed by glutamate synthase (NADPH) large chain: D0C37_26155; glutamate synthase (NADPH) small chain: D0C37_26160.
L-Glutamate <=> L-Glutamyl 5-phosphate. ATP + L-Glutamate <=> ADP + L-Glutamyl 5-phosphate (R00239, EC 2.7.2.11). Catalysed by glutamate 5-kinase: D0C37_23485.
L-Glutamate <=> N-Acetyl-L-glutamate. Acetyl-CoA + L-Glutamate <=> CoA + N-Acetyl-L-glutamate (R00259, EC 2.3.1.1). Catalysed by amino-acid N-acetyltransferase: D0C37_18985; glutamate N-acetyltransferase / amino-acid N-acetyltransferase: argJ (D0C37_28385); N-acetylglutamate synthase: D0C37_10105.
N-Acetyl-L-glutamate <=> N-Acetyl-L-glutamate 5-phosphate. ATP + N-Acetyl-L-glutamate <=> ADP + N-Acetyl-L-glutamate 5-phosphate (R02649, EC 2.7.2.8). Catalysed by acetylglutamate kinase: argB (D0C37_28390).
L-Glutamate + L-Aspartate 4-semialdehyde <=> 2-Oxoglutarate + L-2,4-Diaminobutanoate (R06977, EC 2.6.1.76). Catalysed by diaminobutyrate-2-oxoglutarate transaminase: D0C37_06865, ectB (D0C37_26815).
Links L-2,4-Diaminobutanoate and 1,3-Diaminopropane. L-2,4-Diaminobutanoate <=> 1,3-Diaminopropane + CO2 (R07650, EC 4.1.1.86). Catalysed by L-2,4-diaminobutyrate decarboxylase: D0C37_22575, D0C37_26210.
Uroporphyrinogen I <=> Coproporphyrinogen I. Uroporphyrinogen I <=> Coproporphyrinogen I + 4 CO2 (R04972, EC 4.1.1.37). Catalysed by uroporphyrinogen decarboxylase: D0C37_05170.
Coproporphyrinogen III <=> Coproporphyrin III. Coproporphyrinogen III + 3 Oxygen <=> Coproporphyrin III + 3 Hydrogen peroxide (R04178, EC 1.3.3.15). Catalysed by protoporphyrinogen/coproporphyrinogen III oxidase: hemG.
Protoporphyrin <=> Magnesium protoporphyrin. ATP + Protoporphyrin + Magnesium cation + H2O <=> ADP + Orthophosphate + Magnesium protoporphyrin + 2 H+ (R03877, EC 6.6.1.1). Catalysed by magnesium chelatase subunit D: D0C37_26865.
Heme <=> Heme O. Heme + H2O + trans,trans-Farnesyl diphosphate <=> Heme O + Diphosphate (R07411, EC 2.5.1.141). Catalysed by heme o synthase: D0C37_26665.
Heme O <=> Heme A. Heme O + H2O + 2 Acceptor <=> Heme A + 2 Reduced acceptor (R07412, EC 1.17.99.9). Catalysed by heme a synthase: D0C37_26685.
Heme <=> Biliverdin. Heme + 6 Reduced ferredoxin + 3 Oxygen + 6 H+ <=> Biliverdin + Fe2+ + CO + 6 Oxidized ferredoxin + 3 H2O (R11579, EC 1.14.15.20). Catalysed by heme oxygenase (biliverdin-producing, ferredoxin): D0C37_24890.
3-Phospho-D-glycerate <=> 3-Phospho-D-glyceroyl phosphate. ATP + 3-Phospho-D-glycerate <=> ADP + 3-Phospho-D-glyceroyl phosphate (R01512, EC 2.7.2.3). Catalysed by phosphoglycerate kinase: D0C37_26615.
3-Phospho-D-glycerate <=> 3-Phosphonooxypyruvate. 3-Phospho-D-glycerate + NAD+ <=> 3-Phosphonooxypyruvate + NADH + H+ (R01513, EC 1.1.1.95). Catalysed by D-3-phosphoglycerate dehydrogenase / 2-oxoglutarate reductase: D0C37_08145.
L-Serine <=> Pyruvate. L-Serine <=> Pyruvate + Ammonia (R00220, EC 4.3.1.17, 4.3.1.19). Catalysed by L-serine dehydratase: D0C37_08345; threonine dehydratase: D0C37_01580, D0C37_14985, D0C37_21825.
L-Serine <=> O-Phospho-L-serine. O-Phospho-L-serine + H2O <=> L-Serine + Orthophosphate (R00582, EC 3.1.3.3). Catalysed by phosphoserine phosphatase: serB (D0C37_27085).
O-Phospho-L-serine <=> 3-Phosphonooxypyruvate. O-Phospho-L-serine + 2-Oxoglutarate <=> 3-Phosphonooxypyruvate + L-Glutamate (R04173, EC 2.6.1.52). Catalysed by phosphoserine aminotransferase: serC (D0C37_13225).
L-Serine <=> L-Cysteine. L-Serine + Hydrogen sulfide <=> L-Cysteine + H2O (R00891, EC 4.2.1.22). Catalysed by cystathionine beta-synthase: D0C37_11695.
L-Serine <=> L-Cystathionine. L-Serine + L-Homocysteine <=> L-Cystathionine + H2O (R01290, EC 4.2.1.22). Catalysed by cystathionine beta-synthase: D0C37_11695.
L-Cystathionine <=> L-Cysteine. L-Cystathionine + H2O <=> L-Cysteine + Ammonia + 2-Oxobutanoate (R01001, EC 4.4.1.1). Catalysed by cystathionine gamma-lyase: D0C37_16645.
L-Cystathionine <=> L-Homocysteine. L-Cystathionine + H2O <=> L-Homocysteine + Ammonia + Pyruvate (R01286, EC 4.4.1.13). Catalysed by cysteine-S-conjugate beta-lyase: D0C37_15450.
L-Homocysteine <=> L-Methionine. 5-Methyltetrahydrofolate + L-Homocysteine <=> Tetrahydrofolate + L-Methionine (R00946, EC 2.1.1.13). Catalysed by 5-methyltetrahydrofolate--homocysteine methyltransferase: metH (D0C37_27845).
2-(2'-Methylthio)ethylmalic acid <=> 3-(2'-Methylthio)ethylmalic acid (R08620, EC 4.2.1.170). Catalysed by 3-isopropylmalate/(R)-2-methylmalate dehydratase large subunit: leuC.
2-Oxo-5-methylthiopentanoic acid <=> Homomethionine. 2-Oxo-5-methylthiopentanoic acid + L-Amino acid <=> Homomethionine + 2-Oxo acid (R08622, EC 2.6.1.-). Catalysed by branched-chain amino acid aminotransferase: D0C37_02125, D0C37_08080, D0C37_23915, D0C37_24050, D0C37_24085, D0C37_24100, D0C37_28595.
L-Homocysteine <=> L-Methionine. 5-Methyltetrahydropteroyltri-L-glutamate + L-Homocysteine <=> Tetrahydropteroyltri-L-glutamate + L-Methionine (R04405, EC 2.1.1.14). Catalysed by 5-methyltetrahydropteroyltriglutamate--homocysteine methyltransferase: D0C37_05870.
L-Homocysteine <=> L-Methionine. S-Methyl-L-methionine + L-Homocysteine <=> 2 L-Methionine (R11063, EC 2.1.1.10). Catalysed by homocysteine S-methyltransferase: D0C37_04790.
D-Glycerate <=> 2-Phospho-D-glycerate. D-Glycerate + ATP <=> 2-Phospho-D-glycerate + ADP (R08572, EC 2.7.1.165). Catalysed by glycerate 2-kinase: D0C37_03855, D0C37_25525.
2-Phospho-D-glycerate <=> Phosphoenolpyruvate. 2-Phospho-D-glycerate <=> Phosphoenolpyruvate + H2O (R00658, EC 4.2.1.11). Catalysed by enolase 1/2/3: D0C37_11800, D0C37_12840.
2-Phospho-D-glycerate <=> 3-Phospho-D-glycerate (R01518, EC 5.4.2.11). Catalysed by 2,3-bisphosphoglycerate-dependent phosphoglycerate mutase: D0C37_14410; 2,3-bisphosphoglycerate-dependent phosphoglycerate mutase: D0C37_11940, D0C37_13750.
Ammonia <=> L-Glutamine. L-Glutamine + H2O <=> L-Glutamate + Ammonia (R00256, EC 3.5.1.2, 6.3.5.5). Catalysed by glutaminase: D0C37_20950; carbamoyl-phosphate synthase large subunit: D0C37_28885; carbamoyl-phosphate synthase small subunit: D0C37_28880; phosphoribosylformylglycinamidine synthase subunit PurQ / glutaminase: purQ (D0C37_17185).
L-Proline <=> (S)-1-Pyrroline-5-carboxylate. L-Proline + NAD+ <=> (S)-1-Pyrroline-5-carboxylate + NADH + H+ (R01248, EC 1.5.1.2). Catalysed by pyrroline-5-carboxylate reductase: proC (D0C37_19155).
L-Proline <=> (S)-1-Pyrroline-5-carboxylate. L-Proline + NADP+ <=> (S)-1-Pyrroline-5-carboxylate + NADPH + H+ (R01251, EC 1.5.1.2). Catalysed by pyrroline-5-carboxylate reductase: proC.
L-Proline <=> (S)-1-Pyrroline-5-carboxylate. L-Proline + Quinone <=> (S)-1-Pyrroline-5-carboxylate + Hydroquinone (R01253, EC 1.5.5.2). Catalysed by proline dehydrogenase: D0C37_08115.
ATP + Glycerol <=> ADP + sn-Glycerol 3-phosphate (R00847, EC 2.7.1.30). Catalysed by glycerol kinase: glpK (D0C37_27830), glpK (D0C37_31050), D0C37_31425.
Links sn-Glycerol 3-phosphate and Glycerol. sn-Glycerol 3-phosphate + H2O <=> Glycerol + Orthophosphate (R00841, EC 3.1.3.21). Catalysed by glycerol-1-phosphatase: D0C37_27195.
Links D-Glyceraldehyde and D-Glycerate. D-Glyceraldehyde + NAD+ + H2O <=> D-Glycerate + NADH + H+ (R01752, EC 1.2.1.3). Catalysed by aldehyde dehydrogenase (NAD+): D0C37_18780, D0C37_21655.
CDP-diacylglycerol <=> Phosphatidylserine. CDP-diacylglycerol + L-Serine <=> CMP + Phosphatidylserine (R01800, EC 2.7.8.8). Catalysed by CDP-diacylglycerol---serine O-phosphatidyltransferase: pssA (D0C37_03850), pssA (D0C37_19330).
Phosphatidylserine <=> Phosphatidylethanolamine. Phosphatidylserine <=> Phosphatidylethanolamine + CO2 (R02055, EC 4.1.1.65). Catalysed by phosphatidylserine decarboxylase: D0C37_03845.
Phosphatidate <=> CDP-diacylglycerol. CTP + Phosphatidate <=> Diphosphate + CDP-diacylglycerol (R01799, EC 2.7.7.41). Catalysed by phosphatidate cytidylyltransferase: D0C37_07550, D0C37_08095.
Phosphatidate <=> 1-Acyl-sn-glycerol 3-phosphate. Phosphatidate + CoA <=> 1-Acyl-sn-glycerol 3-phosphate + Acyl-CoA (R02241, EC 2.3.1.51). Catalysed by 1-acyl-sn-glycerol-3-phosphate acyltransferase: D0C37_08100, D0C37_25670, D0C37_27335, D0C37_28440, D0C37_29940.
1,2-Diacyl-sn-glycerol <=> Phosphatidate. ATP + 1,2-Diacyl-sn-glycerol <=> ADP + Phosphatidate (R02240, EC 2.7.1.107). Catalysed by diacylglycerol kinase (ATP): D0C37_27975.
ADP <=> ATP. ATP + NDP <=> ADP + Nucleoside triphosphate (R00331, EC 2.7.4.6). Catalysed by nucleoside-diphosphate kinase: D0C37_23390.
